# Carbon metabolism - Arenibacter algicola
KEGG pathway aalg01200
Organism: Arenibacter algicola (Prokaryotes > Bacteria > Bacteroidota > Arenibacter)
Projected from a reference pathway through KEGG orthologs, so not all of it need apply to this organism.
Class: Pathway map

## Glycolysis (Embden-Meyerhof pathway), glucose => pyruvate (module M00001, complete in this genome)
1) alpha-D-Glucose => alpha-D-Glucose 6-phosphate. ATP + alpha-D-Glucose <=> ADP + alpha-D-Glucose 6-phosphate (R01786, EC 2.7.1.2). Catalysed by glucokinase: glk (AREALGSMS7_03564); glucokinase: glcK (AREALGSMS7_01744). Alternatively: Polyphosphate + alpha-D-Glucose <=> Polyphosphate + alpha-D-Glucose 6-phosphate (R02189, EC 2.7.1.63). Catalysed by polyphosphate glucokinase: ppgK (AREALGSMS7_02619).
2) alpha-D-Glucose 6-phosphate <=> D-Fructose 6-phosphate (R13199, EC 5.3.1.9). Catalysed by glucose-6-phosphate isomerase: pgi (AREALGSMS7_00984).
3) D-Fructose 6-phosphate => D-Fructose 1,6-bisphosphate. ATP + D-Fructose 6-phosphate <=> ADP + D-Fructose 1,6-bisphosphate (R00756, EC 2.7.1.11). Catalysed by 6-phosphofructokinase 1: AREALGSMS7_00179, AREALGSMS7_02345; 6-phosphofructokinase 2: pfkB (AREALGSMS7_03565).
4) D-Fructose 1,6-bisphosphate <=> Glycerone phosphate + D-Glyceraldehyde 3-phosphate (R01068, EC 4.1.2.13). Catalysed by fructose-bisphosphate aldolase, class II: fba (AREALGSMS7_02053), fbaA (AREALGSMS7_02535); fructose-bisphosphate aldolase, class I: fbaB (AREALGSMS7_02354).
5) Glycerone phosphate <=> D-Glyceraldehyde 3-phosphate. D-Glyceraldehyde 3-phosphate <=> Glycerone phosphate (R01015, EC 5.3.1.1). Catalysed by triosephosphate isomerase (TIM): tpiA (AREALGSMS7_02947).
6) D-Glyceraldehyde 3-phosphate <=> 3-Phospho-D-glyceroyl phosphate. D-Glyceraldehyde 3-phosphate + Orthophosphate + NAD+ <=> 3-Phospho-D-glyceroyl phosphate + NADH + H+ (R01061, EC 1.2.1.12, 1.2.1.59). Catalysed by glyceraldehyde 3-phosphate dehydrogenase (phosphorylating): gap1 (AREALGSMS7_00095), gapA (AREALGSMS7_00178), gap2 (AREALGSMS7_04682); glyceraldehyde-3-phosphate dehydrogenase (NAD(P)+) (phosphorylating): AREALGSMS7_02355. Alternatively: D-Glyceraldehyde 3-phosphate + Orthophosphate + NADP+ <=> 3-Phospho-D-glyceroyl phosphate + NADPH + H+ (R01063, EC 1.2.1.59). Catalysed by glyceraldehyde-3-phosphate dehydrogenase (NAD(P)+) (phosphorylating): AREALGSMS7_02355.
7) 3-Phospho-D-glyceroyl phosphate <=> 3-Phospho-D-glycerate. ATP + 3-Phospho-D-glycerate <=> ADP + 3-Phospho-D-glyceroyl phosphate (R01512, EC 2.7.2.3). Catalysed by phosphoglycerate kinase: pgk (AREALGSMS7_01430).
8) 3-Phospho-D-glycerate <=> 2-Phospho-D-glycerate. 2-Phospho-D-glycerate <=> 3-Phospho-D-glycerate (R01518, EC 5.4.2.12). Catalysed by 2,3-bisphosphoglycerate-independent phosphoglycerate mutase: gpmI (AREALGSMS7_00127).
9) 2-Phospho-D-glycerate <=> Phosphoenolpyruvate. 2-Phospho-D-glycerate <=> Phosphoenolpyruvate + H2O (R00658, EC 4.2.1.11). Catalysed by enolase 1/2/3: eno (AREALGSMS7_00292).
10) Phosphoenolpyruvate => Pyruvate. ATP + Pyruvate <=> ADP + Phosphoenolpyruvate (R00200, EC 2.7.1.40). Catalysed by pyruvate kinase: AREALGSMS7_01064, AREALGSMS7_02518.

## Pentose phosphate pathway (Pentose phosphate cycle) (module M00004, complete in this genome)
1) beta-D-Glucose 6-phosphate => D-Glucono-1,5-lactone 6-phosphate. beta-D-Glucose 6-phosphate + NADP+ <=> D-Glucono-1,5-lactone 6-phosphate + NADPH + H+ (R02736, EC 1.1.1.363, 1.1.1.49). Catalysed by glucose-6-phosphate 1-dehydrogenase: zwf (AREALGSMS7_04749). Alternatively: beta-D-Glucose 6-phosphate + NAD+ <=> D-Glucono-1,5-lactone 6-phosphate + NADH + H+ (R10907, EC 1.1.1.363). Catalysed by glucose-6-phosphate 1-dehydrogenase: zwf.
2) D-Glucono-1,5-lactone 6-phosphate => 6-Phospho-D-gluconate. D-Glucono-1,5-lactone 6-phosphate + H2O <=> 6-Phospho-D-gluconate (R02035, EC 3.1.1.31). Catalysed by 6-phosphogluconolactonase: AREALGSMS7_04748; 6-phosphogluconolactonase: AREALGSMS7_02019.
3) 6-Phospho-D-gluconate => D-Ribulose 5-phosphate. 6-Phospho-D-gluconate + NADP+ <=> D-Ribulose 5-phosphate + CO2 + NADPH + H+ (R01528, EC 1.1.1.44). Catalysed by 6-phosphogluconate dehydrogenase: gndA (AREALGSMS7_04750). Alternatively: 6-Phospho-D-gluconate + NAD+ <=> D-Ribulose 5-phosphate + CO2 + NADH + H+ (R10221, EC 1.1.1.343). Catalysed by 6-phosphogluconate dehydrogenase: gndA.
4) D-Ribulose 5-phosphate <=> D-Xylulose 5-phosphate (R01529, EC 5.1.3.1). Catalysed by ribulose-phosphate 3-epimerase: rpe (AREALGSMS7_02525).
5) From the product of step 3: D-Ribulose 5-phosphate <=> D-Ribose 5-phosphate. D-Ribose 5-phosphate <=> D-Ribulose 5-phosphate (R01056, EC 5.3.1.6). Catalysed by ribose 5-phosphate isomerase A: rpiA (AREALGSMS7_04774); ribose 5-phosphate isomerase B: ywlF (AREALGSMS7_01375).
6) D-Ribose 5-phosphate + D-Xylulose 5-phosphate <=> Sedoheptulose 7-phosphate + D-Glyceraldehyde 3-phosphate. Sedoheptulose 7-phosphate + D-Glyceraldehyde 3-phosphate <=> D-Ribose 5-phosphate + D-Xylulose 5-phosphate (R01641, EC 2.2.1.1). Catalysed by transketolase: tktB (AREALGSMS7_04918), AREALGSMS7_04919.
7) Sedoheptulose 7-phosphate + D-Glyceraldehyde 3-phosphate <=> D-Erythrose 4-phosphate + D-Fructose 6-phosphate (R08575, EC 2.2.1.2). Catalysed by transaldolase: tal (AREALGSMS7_04613).
8) D-Erythrose 4-phosphate + D-Xylulose 5-phosphate <=> D-Fructose 6-phosphate + D-Glyceraldehyde 3-phosphate. D-Fructose 6-phosphate + D-Glyceraldehyde 3-phosphate <=> D-Erythrose 4-phosphate + D-Xylulose 5-phosphate (R01067, EC 2.2.1.1). Catalysed by transketolase: tktB, AREALGSMS7_04919.
9) D-Fructose 6-phosphate <=> alpha-D-Glucose 6-phosphate. Reaction R13199 (pgi), as in step 2 of module M00001.
10) alpha-D-Glucose 6-phosphate <=> beta-D-Glucose 6-phosphate (R02739, EC 5.3.1.9). Catalysed by glucose-6-phosphate isomerase: pgi.

## Citrate cycle (TCA cycle, Krebs cycle) (module M00009, complete in this genome)
1) Acetyl-CoA + Oxaloacetate <=> Citrate. Citrate + CoA <=> Acetyl-CoA + H2O + Oxaloacetate (R00351, EC 2.3.3.1). Catalysed by citrate synthase: gltA2 (AREALGSMS7_00290).
2) Citrate => Isocitrate. Citrate <=> cis-Aconitate + H2O (R01325, EC 4.2.1.3). Catalysed by aconitate hydratase: citB (AREALGSMS7_03064), acn (AREALGSMS7_04938). Then: Isocitrate <=> cis-Aconitate + H2O (R01900, EC 4.2.1.3). Catalysed by aconitate hydratase: citB, acn. Alternatively: Citrate <=> Isocitrate (R01324, EC 4.2.1.3). Catalysed by aconitate hydratase: citB, acn.
3) Isocitrate => 2-Oxoglutarate. Isocitrate + NADP+ <=> Oxalosuccinate + NADPH + H+ (R01899, EC 1.1.1.42). Catalysed by isocitrate dehydrogenase: icd (AREALGSMS7_04686). Then: Oxalosuccinate <=> 2-Oxoglutarate + CO2 (R00268, EC 1.1.1.42). Catalysed by isocitrate dehydrogenase: icd. Alternatively: Isocitrate + NADP+ <=> 2-Oxoglutarate + CO2 + NADPH + H+ (R00267, EC 1.1.1.42). Catalysed by isocitrate dehydrogenase: icd.
4) 2-Oxoglutarate + Enzyme N6-(lipoyl)lysine => [Dihydrolipoyllysine-residue succinyltransferase] S-succinyldihydrolipoyllysine. 2-Oxoglutarate + Thiamin diphosphate <=> 3-Carboxy-1-hydroxypropyl-ThPP + CO2 (R00621, EC 1.2.4.2). Catalysed by 2-oxoglutarate dehydrogenase E1 component: sucA (AREALGSMS7_02208). Then: 3-Carboxy-1-hydroxypropyl-ThPP + Enzyme N6-(lipoyl)lysine <=> [Dihydrolipoyllysine-residue succinyltransferase] S-succinyldihydrolipoyllysine + Thiamin diphosphate (R03316, EC 1.2.4.2). Catalysed by 2-oxoglutarate dehydrogenase E1 component: sucA. Alternatively: 2-Oxoglutarate + Enzyme N6-(lipoyl)lysine <=> [Dihydrolipoyllysine-residue succinyltransferase] S-succinyldihydrolipoyllysine + CO2 (R01700, EC 1.2.4.2). Catalysed by 2-oxoglutarate dehydrogenase E1 component: sucA.
5) [Dihydrolipoyllysine-residue succinyltransferase] S-succinyldihydrolipoyllysine => Succinyl-CoA + Enzyme N6-(dihydrolipoyl)lysine. Succinyl-CoA + Enzyme N6-(dihydrolipoyl)lysine <=> CoA + [Dihydrolipoyllysine-residue succinyltransferase] S-succinyldihydrolipoyllysine (R02570, EC 2.3.1.61). Catalysed by 2-oxoglutarate dehydrogenase E2 component (dihydrolipoamide succinyltransferase): sucB (AREALGSMS7_02209), odhB (AREALGSMS7_04958).
6) Enzyme N6-(dihydrolipoyl)lysine => Enzyme N6-(lipoyl)lysine. Enzyme N6-(dihydrolipoyl)lysine + NAD+ <=> Enzyme N6-(lipoyl)lysine + NADH + H+ (R07618, EC 1.8.1.4). Catalysed by dihydrolipoyl dehydrogenase: lpdC (AREALGSMS7_02817), lpd (AREALGSMS7_04146).
7) Succinyl-CoA <=> Succinate. ATP + Succinate + CoA <=> ADP + Orthophosphate + Succinyl-CoA (R00405, EC 6.2.1.5). Catalysed by succinyl-CoA synthetase alpha subunit: sucD (AREALGSMS7_04273); succinyl-CoA synthetase beta subunit: sucC (AREALGSMS7_03333).
8) Succinate <=> Fumarate. Quinone + Succinate <=> Hydroquinone + Fumarate (R02164, EC 1.3.5.1). Catalysed by succinate dehydrogenase flavoprotein subunit: frdA (AREALGSMS7_01476); succinate dehydrogenase iron-sulfur subunit: frdB (AREALGSMS7_01474); succinate dehydrogenase cytochrome b subunit: AREALGSMS7_01477.
9) Fumarate <=> (S)-Malate. (S)-Malate <=> Fumarate + H2O (R01082, EC 4.2.1.2). Catalysed by fumarate hydratase, class II: fumC (AREALGSMS7_03916).
10) (S)-Malate <=> Oxaloacetate. (S)-Malate + NAD+ <=> Oxaloacetate + NADH + H+ (R00342, EC 1.1.1.37). Catalysed by malate dehydrogenase: mdh (AREALGSMS7_02646).

## Glycine cleavage system (module M00621, complete in this genome)
1) Glycine + Lipoylprotein <=> [Protein]-S8-aminomethyldihydrolipoyllysine + CO2 (R03425, EC 1.4.4.2). Catalysed by glycine cleavage system P protein (glycine dehydrogenase): gcvP (AREALGSMS7_00405).
2) [Protein]-S8-aminomethyldihydrolipoyllysine + Tetrahydrofolate <=> Dihydrolipoylprotein + 5,10-Methylenetetrahydrofolate + Ammonia (R04125, EC 2.1.2.10). Catalysed by glycine cleavage system T protein (aminomethyltransferase): gcvT (AREALGSMS7_02869).
3) Dihydrolipoylprotein => Lipoylprotein. Dihydrolipoylprotein + NAD+ <=> Lipoylprotein + NADH + H+ (R03815, EC 1.8.1.4). Catalysed by dihydrolipoyl dehydrogenase: lpdC, lpd.
4) From the substrate of step 2: Glycine + Tetrahydrofolate => Ammonia + 5,10-Methylenetetrahydrofolate. Glycine + Tetrahydrofolate + NAD+ <=> 5,10-Methylenetetrahydrofolate + Ammonia + CO2 + NADH + H+ (R01221, EC 1.4.1.27). Catalysed by glycine cleavage system P protein (glycine dehydrogenase): gcvP; dihydrolipoyl dehydrogenase: lpdC, lpd; glycine cleavage system T protein (aminomethyltransferase): gcvT; glycine cleavage system H protein: gcvH (AREALGSMS7_02288).

## Phosphate acetyltransferase-acetate kinase pathway, acetyl-CoA => acetate (module M00579, complete in this genome)
1) Acetyl-CoA <=> Acetyl phosphate. Acetyl-CoA + Orthophosphate <=> CoA + Acetyl phosphate (R00230, EC 2.3.1.8). Catalysed by phosphate acetyltransferase: pta (AREALGSMS7_03562).
2) Acetyl phosphate <=> Acetate. ATP + Acetate <=> ADP + Acetyl phosphate (R00315, EC 2.7.2.1). Catalysed by acetate kinase: AREALGSMS7_02347, AREALGSMS7_03561.

## Reductive pentose phosphate cycle (Calvin cycle) (module M00165, partly present)
1) CO2 + D-Ribulose 1,5-bisphosphate => 3-Phospho-D-glycerate. Reaction R00024. No gene is listed for this step.
2) 3-Phospho-D-glycerate <=> 3-Phospho-D-glyceroyl phosphate. Reaction R01512 (pgk), as in step 7 of module M00001.
3) 3-Phospho-D-glyceroyl phosphate <=> D-Glyceraldehyde 3-phosphate. Reaction R01061 (gap1, gapA, gap2, AREALGSMS7_02355), as in step 6 of module M00001. Alternatively: Reaction R01063 (AREALGSMS7_02355), as in step 6 of module M00001.
4) D-Glyceraldehyde 3-phosphate <=> Glycerone phosphate. Reaction R01015 (tpiA), as in step 5 of module M00001.
5) D-Glyceraldehyde 3-phosphate + Glycerone phosphate <=> D-Fructose 1,6-bisphosphate. Reaction R01068 (fba, fbaA, fbaB), as in step 4 of module M00001.
6) D-Fructose 1,6-bisphosphate => D-Fructose 6-phosphate. D-Fructose 1,6-bisphosphate + H2O <=> D-Fructose 6-phosphate + Orthophosphate (R00762, EC 3.1.3.11). Catalysed by fructose-1,6-bisphosphatase I: AREALGSMS7_01893, AREALGSMS7_03151.
7) D-Fructose 6-phosphate + D-Glyceraldehyde 3-phosphate <=> D-Erythrose 4-phosphate + D-Xylulose 5-phosphate. Reaction R01067 (tktB, AREALGSMS7_04919), as in step 8 of module M00004.
8) D-Erythrose 4-phosphate + Glycerone phosphate => Sedoheptulose 1,7-bisphosphate. Sedoheptulose 1,7-bisphosphate <=> Glycerone phosphate + D-Erythrose 4-phosphate (R01829, EC 4.1.2.13). Catalysed by fructose-bisphosphate aldolase, class II: fba, fbaA; fructose-bisphosphate aldolase, class I: fbaB.
9) From the product of step 7: D-Erythrose 4-phosphate + D-Fructose 6-phosphate <=> Sedoheptulose 7-phosphate + D-Glyceraldehyde 3-phosphate. Reaction R08575 (tal), as in step 7 of module M00004.
10) From the product of step 8: Sedoheptulose 1,7-bisphosphate => Sedoheptulose 7-phosphate. Reaction R01845. No gene is listed for this step.
11) Sedoheptulose 7-phosphate + D-Glyceraldehyde 3-phosphate <=> D-Ribose 5-phosphate + D-Xylulose 5-phosphate. Reaction R01641 (tktB, AREALGSMS7_04919), as in step 6 of module M00004.
12) D-Ribose 5-phosphate <=> D-Ribulose 5-phosphate. Reaction R01056 (rpiA, ywlF), as in step 5 of module M00004.
13) From the product of step 11: D-Xylulose 5-phosphate <=> D-Ribulose 5-phosphate. Reaction R01529 (rpe), as in step 4 of module M00004.
14) D-Ribulose 5-phosphate => D-Ribulose 1,5-bisphosphate. Reaction R01523. No gene is listed for this step.

## Reductive citrate cycle (Arnon-Buchanan cycle) (module M00173, partly present)
1) Acetyl-CoA <=> Pyruvate. Reaction R01196 or R10866. No gene is listed for this step.
2) Pyruvate => Phosphoenolpyruvate. ATP + Pyruvate + H2O <=> AMP + Phosphoenolpyruvate + Orthophosphate (R00199, EC 2.7.9.2). Catalysed by pyruvate, water dikinase: AREALGSMS7_03566, AREALGSMS7_03986.
3) Phosphoenolpyruvate => Oxaloacetate. Orthophosphate + Oxaloacetate <=> H2O + Phosphoenolpyruvate + CO2 (R00345, EC 4.1.1.31). Catalysed by phosphoenolpyruvate carboxylase: ppc (AREALGSMS7_02071).
  Alternative to steps 2-3: Pyruvate => Oxaloacetate. ATP + Pyruvate + HCO3- <=> ADP + Orthophosphate + Oxaloacetate (R00344, EC 6.4.1.1). Catalysed by pyruvate carboxylase: cfiB (AREALGSMS7_00045).
4) Oxaloacetate <=> (S)-Malate. Reaction R00342 (mdh), as in step 10 of module M00009.
5) (S)-Malate <=> Fumarate. Reaction R01082 (fumC), as in step 9 of module M00009.
6) Fumarate <=> Succinate. Reaction R02164 (frdA, frdB, AREALGSMS7_01477), as in step 8 of module M00009.
7) Succinate <=> Succinyl-CoA. Reaction R00405 (sucD, sucC), as in step 7 of module M00009.
8) Succinyl-CoA <=> 2-Oxoglutarate. Reaction R01197. No gene is listed for this step.
9) 2-Oxoglutarate <=> Isocitrate. Reaction R00267 (icd), as in step 3 of module M00009.
10) Isocitrate => cis-Aconitate. Reaction R01900 (citB, acn), as in step 2 of module M00009.
11) cis-Aconitate => Citrate. Reaction R01325 (citB, acn), as in step 2 of module M00009.
12) Citrate => (3S)-Citryl-CoA. Reaction R01322. No gene is listed for this step.
13) (3S)-Citryl-CoA => Oxaloacetate + Acetyl-CoA. Reaction R00354. No gene is listed for this step.

## Formaldehyde assimilation, serine pathway (module M00346, partly present)
1) Glycine => L-Serine. 5,10-Methylenetetrahydrofolate + Glycine + H2O <=> Tetrahydrofolate + L-Serine (R00945, EC 2.1.2.1). Catalysed by glycine hydroxymethyltransferase: glyA (AREALGSMS7_04625).
2) L-Serine => Hydroxypyruvate. Reaction R00588. No gene is listed for this step.
3) Hydroxypyruvate => D-Glycerate. D-Glycerate + NAD+ <=> Hydroxypyruvate + NADH + H+ (R01388, EC 1.1.1.29). Catalysed by glycerate dehydrogenase: hprA (AREALGSMS7_03945).
4) D-Glycerate => 2-Phospho-D-glycerate. Reaction R08572. No gene is listed for this step.
5) 2-Phospho-D-glycerate <=> Phosphoenolpyruvate. Reaction R00658 (eno), as in step 9 of module M00001.
6) Phosphoenolpyruvate => Oxaloacetate. Reaction R00345 (ppc), as in step 3 of module M00173.
7) Oxaloacetate <=> (S)-Malate. Reaction R00342 (mdh), as in step 10 of module M00009.
8) (S)-Malate => L-Malyl-CoA. Reaction R01256. No gene is listed for this step.
9) L-Malyl-CoA <=> Glyoxylate. Reaction R00473. No gene is listed for this step.
10) Glyoxylate => Glycine. Reaction R00588. No gene is listed for this step.

## Semi-phosphorylative Entner-Doudoroff pathway, gluconate => glycerate-3P (module M00308, partly present)
1) D-Gluconic acid => 2-Dehydro-3-deoxy-D-gluconate. Reaction R01538. No gene is listed for this step.
2) 2-Dehydro-3-deoxy-D-gluconate => 2-Dehydro-3-deoxy-6-phospho-D-gluconate. ATP + 2-Dehydro-3-deoxy-D-gluconate <=> ADP + 2-Dehydro-3-deoxy-6-phospho-D-gluconate (R01541, EC 2.7.1.45). Catalysed by 2-dehydro-3-deoxygluconokinase: kdgK (AREALGSMS7_00195).
3) 2-Dehydro-3-deoxy-6-phospho-D-gluconate <=> D-Glyceraldehyde 3-phosphate + Pyruvate (R05605, EC 4.1.2.14). Catalysed by 2-dehydro-3-deoxyphosphogluconate aldolase / (4S)-4-hydroxy-2-oxoglutarate aldolase: kdgA (AREALGSMS7_00196), dgoA (AREALGSMS7_02017).
4) D-Glyceraldehyde 3-phosphate <=> 3-Phospho-D-glyceroyl phosphate. Reaction R01061 (gap1, gapA, gap2, AREALGSMS7_02355), as in step 6 of module M00001. Alternatively: Reaction R01063 (AREALGSMS7_02355), as in step 6 of module M00001.
5) 3-Phospho-D-glyceroyl phosphate <=> 3-Phospho-D-glycerate. Reaction R01512 (pgk), as in step 7 of module M00001.

## Propanoyl-CoA metabolism, propanoyl-CoA => succinyl-CoA (module M00741, partly present)
1) Propanoyl-CoA => (S)-Methylmalonyl-CoA. ATP + Propanoyl-CoA + HCO3- <=> ADP + Orthophosphate + (S)-Methylmalonyl-CoA (R01859, EC 6.4.1.3). Catalysed by propionyl-CoA carboxylase beta subunit: pccB (AREALGSMS7_00223).
2) (S)-Methylmalonyl-CoA => (R)-Methylmalonyl-CoA. (R)-Methylmalonyl-CoA <=> (S)-Methylmalonyl-CoA (R02765, EC 5.1.99.1). Catalysed by methylmalonyl-CoA/ethylmalonyl-CoA epimerase: AREALGSMS7_01344.
3) (R)-Methylmalonyl-CoA <=> Succinyl-CoA (R00833, EC 5.4.99.2). Catalysed by methylmalonyl-CoA mutase: mutB (AREALGSMS7_02701), scpA (AREALGSMS7_02702).

## Serine biosynthesis, glycerate-3P => serine (module M00020, partly present)
1) 3-Phospho-D-glycerate => 3-Phosphonooxypyruvate. 3-Phospho-D-glycerate + NAD+ <=> 3-Phosphonooxypyruvate + NADH + H+ (R01513, EC 1.1.1.95). Catalysed by D-3-phosphoglycerate dehydrogenase / 2-oxoglutarate reductase: AREALGSMS7_01884, AREALGSMS7_03773, AREALGSMS7_04243, serA (AREALGSMS7_04715).
2) 3-Phosphonooxypyruvate => O-Phospho-L-serine. O-Phospho-L-serine + 2-Oxoglutarate <=> 3-Phosphonooxypyruvate + L-Glutamate (R04173, EC 2.6.1.52). Catalysed by phosphoserine aminotransferase: serC (AREALGSMS7_04244).
3) O-Phospho-L-serine => L-Serine. Reaction R00582. No gene is listed for this step.

## Further reactions
  Acetyl-CoA => Malonyl-CoA. ATP + Acetyl-CoA + HCO3- <=> ADP + Orthophosphate + Malonyl-CoA (R00742, EC 6.4.1.2). Catalysed by acetyl-CoA carboxylase, biotin carboxylase subunit: accA1 (AREALGSMS7_00222), accC (AREALGSMS7_01221); acetyl-CoA carboxylase carboxyl transferase subunit alpha: accA (AREALGSMS7_04914); acetyl-CoA carboxylase carboxyl transferase subunit beta: accD (AREALGSMS7_02534); acetyl-CoA carboxylase biotin carboxyl carrier protein: accB (AREALGSMS7_01222).
  Crotonoyl-CoA <=> (S)-3-Hydroxybutanoyl-CoA. (S)-3-Hydroxybutanoyl-CoA <=> Crotonoyl-CoA + H2O (R03026, EC 4.2.1.150). Catalysed by short-chain-enoyl-CoA hydratase: AREALGSMS7_01541.
  (S)-3-Hydroxybutanoyl-CoA <=> Acetoacetyl-CoA. (S)-3-Hydroxybutanoyl-CoA + NAD+ <=> Acetoacetyl-CoA + NADH + H+ (R01975, EC 1.1.1.35). Catalysed by 3-hydroxyacyl-CoA dehydrogenase: fadN (AREALGSMS7_04482).
  Acetoacetyl-CoA <=> Acetyl-CoA. 2 Acetyl-CoA <=> CoA + Acetoacetyl-CoA (R00238, EC 2.3.1.9). Catalysed by acetyl-CoA C-acetyltransferase: phbA (AREALGSMS7_02882).
  (2S)-Ethylmalonyl-CoA <=> (2R)-Ethylmalonyl-CoA (R09979, EC 5.1.99.1). Catalysed by methylmalonyl-CoA/ethylmalonyl-CoA epimerase: AREALGSMS7_01344.
  Coenzyme M 7-mercaptoheptanoylthreonine-phosphate heterodisulfide => Coenzyme B + Coenzyme M. Coenzyme M 7-mercaptoheptanoylthreonine-phosphate heterodisulfide + Dihydromethanophenazine <=> Coenzyme B + Coenzyme M + Methanophenazine (R04540, EC 1.8.98.1). Catalysed by heterodisulfide reductase subunit D: AREALGSMS7_03214.
  Acetate => Acetyl-CoA. ATP + Acetate + CoA <=> AMP + Diphosphate + Acetyl-CoA (R00235, EC 6.2.1.1). Catalysed by acetyl-CoA synthetase: acsA (AREALGSMS7_03396).
  10-Formyltetrahydrofolate => 5,10-Methenyltetrahydrofolate. 5,10-Methenyltetrahydrofolate + H2O <=> 10-Formyltetrahydrofolate + H+ (R01655, EC 3.5.4.9). Catalysed by methylenetetrahydrofolate dehydrogenase (NADP+) / methenyltetrahydrofolate cyclohydrolase: folD (AREALGSMS7_00275).
  5,10-Methenyltetrahydrofolate => 5,10-Methylenetetrahydrofolate. 5,10-Methylenetetrahydrofolate + NADP+ <=> 5,10-Methenyltetrahydrofolate + NADPH (R01220, EC 1.5.1.5). Catalysed by methylenetetrahydrofolate dehydrogenase (NADP+) / methenyltetrahydrofolate cyclohydrolase: folD.
  5,10-Methylenetetrahydrofolate => 5-Methyltetrahydrofolate. 5-Methyltetrahydrofolate + NAD+ <=> 5,10-Methylenetetrahydrofolate + NADH + H+ (R07168, EC 1.5.1.54). Catalysed by methylenetetrahydrofolate reductase (NADH): metF (AREALGSMS7_00349).
  Propanoyl-CoA => Propenoyl-CoA. Propanoyl-CoA + Oxygen <=> Propenoyl-CoA + Hydrogen peroxide (R12356, EC 1.3.3.6). Catalysed by acyl-CoA oxidase: AREALGSMS7_02280.
  3-Oxopropanoate => Acetyl-CoA. 3-Oxopropanoate + CoA + NAD+ <=> Acetyl-CoA + CO2 + NADH + H+ (R00705, EC 1.2.1.18, 1.2.1.27). Catalysed by malonate-semialdehyde dehydrogenase (acetylating) / methylmalonate-semialdehyde dehydrogenase: iolA (AREALGSMS7_02058).
  3-Oxopropanoate => Acetyl-CoA. 3-Oxopropanoate + CoA + NADP+ <=> Acetyl-CoA + CO2 + NADPH + H+ (R00706, EC 1.2.1.18). Catalysed by malonate-semialdehyde dehydrogenase (acetylating) / methylmalonate-semialdehyde dehydrogenase: iolA.
  D-Ribulose 5-phosphate + Formaldehyde <=> D-arabino-Hex-3-ulose 6-phosphate (R05338, EC 4.1.2.43). Catalysed by 3-hexulose-6-phosphate synthase: hxlA (AREALGSMS7_04556).
  Oxaloacetate => Phosphoenolpyruvate. ATP + Oxaloacetate <=> ADP + Phosphoenolpyruvate + CO2 (R00341, EC 4.1.1.49). Catalysed by phosphoenolpyruvate carboxykinase (ATP): pckA (AREALGSMS7_00831).
  (S)-Malate <=> Pyruvate + CO2. (S)-Malate + NADP+ <=> Pyruvate + CO2 + NADPH + H+ (R00216, EC 1.1.1.40). Catalysed by malate dehydrogenase (oxaloacetate-decarboxylating)(NADP+): maeB (AREALGSMS7_02284).
  L-Serine => O-Acetyl-L-serine. L-Serine + Acetyl-CoA <=> O-Acetyl-L-serine + CoA (R00586, EC 2.3.1.30). Catalysed by serine O-acetyltransferase: AREALGSMS7_01414, AREALGSMS7_04295.
  D-Ribose 5-phosphate <=> 5-Phospho-alpha-D-ribose 1-diphosphate. ATP + D-Ribose 5-phosphate <=> AMP + 5-Phospho-alpha-D-ribose 1-diphosphate (R01049, EC 2.7.6.1). Catalysed by ribose-phosphate pyrophosphokinase: AREALGSMS7_01868, AREALGSMS7_02337.
  2-Oxoglutarate <=> L-Glutamate. L-Glutamate + NADP+ + H2O <=> 2-Oxoglutarate + Ammonia + NADPH + H+ (R00248, EC 1.4.1.3). Catalysed by glutamate dehydrogenase (NAD(P)+): AREALGSMS7_04456.
  (Z)-But-2-ene-1,2,3-tricarboxylate <=> (2S,3R)-3-Hydroxybutane-1,2,3-tricarboxylate. (2S,3R)-3-Hydroxybutane-1,2,3-tricarboxylate <=> (Z)-But-2-ene-1,2,3-tricarboxylate + H2O (R04425, EC 4.2.1.99). Catalysed by aconitate hydratase A / 2-methylisocitrate dehydratase: citB, acn.
  Pyruvate => Acetyl-CoA. Pyruvate + CoA + NAD+ <=> Acetyl-CoA + CO2 + NADH + H+ (R00209, EC 1.2.1.104). Catalysed by pyruvate dehydrogenase E1 component subunit alpha: acoA (AREALGSMS7_00420); pyruvate dehydrogenase E1 component subunit beta: AREALGSMS7_00376; dihydrolipoyl dehydrogenase: lpdC, lpd; pyruvate dehydrogenase E2 component (dihydrolipoyllysine-residue acetyltransferase): pdhC (AREALGSMS7_00419).
  Crotonoyl-CoA => Butanoyl-CoA. Butanoyl-CoA + NAD+ <=> Crotonoyl-CoA + NADH + H+ (R01171, EC 1.3.1.44). Catalysed by enoyl-[acyl-carrier protein] reductase / trans-2-enoyl-CoA reductase (NAD+): fabV (AREALGSMS7_00271).
  Butanoyl-CoA => Crotonoyl-CoA. Butanoyl-CoA + FAD <=> FADH2 + Crotonoyl-CoA (R01175, EC 1.3.3.6). Catalysed by acyl-CoA oxidase: AREALGSMS7_02280.
  (S)-3-Hydroxybutanoyl-CoA <=> Acetoacetyl-CoA. (S)-3-Hydroxybutanoyl-CoA + NADP+ <=> Acetoacetyl-CoA + NADPH + H+ (R01976, EC 1.1.1.157). Catalysed by 3-hydroxybutyryl-CoA dehydrogenase: mmgB (AREALGSMS7_04637).
  D-Glyceraldehyde 3-phosphate => 3-Phospho-D-glycerate. D-Glyceraldehyde 3-phosphate + NADP+ + H2O <=> 3-Phospho-D-glycerate + NADPH + H+ (R01058, EC 1.2.1.9). Catalysed by glyceraldehyde-3-phosphate dehydrogenase (NADP+): gapN (AREALGSMS7_04179).
  2-Oxoglutarate => Succinyl-CoA. 2-Oxoglutarate + CoA + NAD+ <=> Succinyl-CoA + CO2 + NADH + H+ (R08549, EC 1.2.1.105). Catalysed by 2-oxoglutarate dehydrogenase E1 component: sucA; dihydrolipoyl dehydrogenase: lpdC, lpd; 2-oxoglutarate dehydrogenase E2 component (dihydrolipoamide succinyltransferase): sucB, odhB.
  alpha-D-Glucose 6-phosphate <=> beta-D-Fructose 6-phosphate (R02740, EC 5.3.1.9). Catalysed by glucose-6-phosphate isomerase: pgi.
  L-Serine => Ammonia + Pyruvate. L-Serine <=> Pyruvate + Ammonia (R00220, EC 4.3.1.17, 4.3.1.19). Catalysed by L-serine dehydratase: sdaA (AREALGSMS7_04593); threonine dehydratase: ilvA (AREALGSMS7_04178).
  D-Gluconic acid => 6-Phospho-D-gluconate. ATP + D-Gluconic acid <=> ADP + 6-Phospho-D-gluconate (R01737, EC 2.7.1.12). Catalysed by gluconokinase: AREALGSMS7_04642.
  D-Glucono-1,5-lactone => D-Gluconic acid. D-Glucono-1,5-lactone + H2O <=> D-Gluconic acid (R01519, EC 3.1.1.17). Catalysed by gluconolactonase: AREALGSMS7_01300, AREALGSMS7_01370, AREALGSMS7_03366.

## Modules complete in this genome
  Citrate cycle, first carbon oxidation, oxaloacetate => 2-oxoglutarate (M00010)
  Citrate cycle, second carbon oxidation, 2-oxoglutarate => oxaloacetate (M00011)
  Glycolysis, core module involving three-carbon compounds (M00002)
  Pentose phosphate pathway (Pentose phosphate cycle) (M00004)
  PRPP biosynthesis, ribose-5P => PRPP (M00005)
  Pentose phosphate pathway, oxidative phase, glucose-6P => ribulose-5P (M00006)
  Glycolysis (Embden-Meyerhof pathway), glucose => pyruvate (M00001)
  Pentose phosphate pathway, non-oxidative phase, fructose-6P => ribose-5P (M00007)
  Citrate cycle (TCA cycle, Krebs cycle) (M00009)
  Glycine cleavage system (M00621)
  Phosphate acetyltransferase-acetate kinase pathway, acetyl-CoA => acetate (M00579)
  CAM (Crassulacean acid metabolism), dark (M00168)
  Pyruvate oxidation, pyruvate => acetyl-CoA (M00307)
